One subsystem of SRR9205614.asm1 (Gibbons-Lab/2021_microbiome_course_data), a genome-scale metabolic model of an organism or community that the file does not name: 3 reactions and 3 genes.
The model file names no subsystems; reactions are grouped by the subsystem or pathway that their identifiers have in BiGG, VMH, KEGG or MetaCyc, so a group may be only a fragment of its pathway.

reaction | equation | compartment | EC | gene rule | PMID
Acetolactate synthase (step 2) | 2-(alpha-Hydroxyethyl)thiamine diphosphate + Pyruvate -> (S)-2-Acetolactate + Thiamine diphosphate | cytosol | - | k141_21_104 or k141_92_137 | -
Ketol-acid reductoisomerase | (S)-2-Aceto-2-hydroxybutanoate -> (R)-3-Hydroxy-3-methyl-2-oxopentanoate | cytosol | - | k141_21_107 | -
Ketol-acid reductoisomerase, (R)-2,3-Dihydroxy-3-methylpentanoate forming | (R)-3-Hydroxy-3-methyl-2-oxopentanoate + H+ + NADPH -> (R)-2,3-Dihydroxy-3-methylpentanoate + NADP+ | cytosol | - | k141_21_107 | -

Subsystem: Amino acid metabolism: Valine, Leucine and Isoleucine biosynthesis